# Biosynthesis of secondary metabolites - Methanothermobacter sp. EMTCatA1 (part 1 of 2)
KEGG pathway mete01110
Organism: Methanothermobacter sp. EMTCatA1 (Prokaryotes > Archaea > Methanobacteriota > Methanothermobacter)
The steps and any description are KEGG's general ones. This genome's genes are matched to them by orthology.
Class: Pathway map

Valine/isoleucine biosynthesis, pyruvate => valine / 2-oxobutanoate => isoleucine (module M00019, complete in this genome)
(1) Pyruvate <=> (S)-2-Acetolactate. (S)-2-Acetolactate + CO2 <=> 2 Pyruvate (R00226, EC 2.2.1.6). Catalysed by acetolactate synthase I/II/III large subunit: ilvB_2 (tca_01394), ilvG (tca_01552); acetolactate synthase I/III small subunit: ilvH (tca_01393).
(2) (S)-2-Acetolactate <=> 3-Hydroxy-3-methyl-2-oxobutanoic acid (R05071, EC 1.1.1.86). Catalysed by ketol-acid reductoisomerase: ilvC (tca_01392).
(3) 3-Hydroxy-3-methyl-2-oxobutanoic acid <=> (R)-2,3-Dihydroxy-3-methylbutanoate. (R)-2,3-Dihydroxy-3-methylbutanoate + NADP+ <=> 3-Hydroxy-3-methyl-2-oxobutanoic acid + NADPH + H+ (R04440, EC 1.1.1.86). Catalysed by ketol-acid reductoisomerase: ilvC.
* Alternative to steps 2-3: (S)-2-Acetolactate => (R)-2,3-Dihydroxy-3-methylbutanoate. (R)-2,3-Dihydroxy-3-methylbutanoate + NADP+ <=> (S)-2-Acetolactate + NADPH + H+ (R04439, EC 1.1.1.86). Catalysed by ketol-acid reductoisomerase: ilvC.
(4) (R)-2,3-Dihydroxy-3-methylbutanoate <=> 3-Methyl-2-oxobutanoic acid. (R)-2,3-Dihydroxy-3-methylbutanoate <=> 3-Methyl-2-oxobutanoic acid + H2O (R04441, EC 4.2.1.9). Catalysed by dihydroxy-acid dehydratase: ilvD (tca_01399).
(5) 3-Methyl-2-oxobutanoic acid <=> L-Valine. L-Valine + 2-Oxoglutarate <=> 3-Methyl-2-oxobutanoic acid + L-Glutamate (R01214, EC 2.6.1.42). Catalysed by branched-chain amino acid aminotransferase: ilvE (tca_01380).
(6) New starting compound: 2-Oxobutanoate <=> (S)-2-Aceto-2-hydroxybutanoate. Pyruvate + 2-Oxobutanoate <=> (S)-2-Aceto-2-hydroxybutanoate + CO2 (R08648, EC 2.2.1.6). Catalysed by acetolactate synthase I/II/III large subunit: ilvB_2, ilvG; acetolactate synthase I/III small subunit: ilvH.
(7) (S)-2-Aceto-2-hydroxybutanoate <=> (R)-3-Hydroxy-3-methyl-2-oxopentanoate (R05069, EC 1.1.1.86). Catalysed by ketol-acid reductoisomerase: ilvC.
(8) (R)-3-Hydroxy-3-methyl-2-oxopentanoate <=> (R)-2,3-Dihydroxy-3-methylpentanoate. (R)-2,3-Dihydroxy-3-methylpentanoate + NADP+ <=> (R)-3-Hydroxy-3-methyl-2-oxopentanoate + NADPH + H+ (R05068, EC 1.1.1.86). Catalysed by ketol-acid reductoisomerase: ilvC.
(9) (R)-2,3-Dihydroxy-3-methylpentanoate <=> (S)-3-Methyl-2-oxopentanoic acid. (R)-2,3-Dihydroxy-3-methylpentanoate <=> (S)-3-Methyl-2-oxopentanoic acid + H2O (R05070, EC 4.2.1.9). Catalysed by dihydroxy-acid dehydratase: ilvD.
(10) (S)-3-Methyl-2-oxopentanoic acid <=> L-Isoleucine. L-Isoleucine + 2-Oxoglutarate <=> (S)-3-Methyl-2-oxopentanoic acid + L-Glutamate (R02199, EC 2.6.1.42). Catalysed by branched-chain amino acid aminotransferase: ilvE.

Lysine biosynthesis, DAP aminotransferase pathway, aspartate => lysine (module M00527, complete in this genome)
(1) L-Aspartate <=> 4-Phospho-L-aspartate. ATP + L-Aspartate <=> ADP + 4-Phospho-L-aspartate (R00480, EC 2.7.2.4). Catalysed by aspartate kinase: ask (tca_00769).
(2) 4-Phospho-L-aspartate <=> L-Aspartate 4-semialdehyde. L-Aspartate 4-semialdehyde + Orthophosphate + NADP+ <=> 4-Phospho-L-aspartate + NADPH + H+ (R02291, EC 1.2.1.11). Catalysed by aspartate-semialdehyde dehydrogenase: asd (tca_00766).
(3) L-Aspartate 4-semialdehyde <=> (2S,4S)-4-Hydroxy-2,3,4,5-tetrahydrodipicolinate. L-Aspartate 4-semialdehyde + Pyruvate <=> (2S,4S)-4-Hydroxy-2,3,4,5-tetrahydrodipicolinate + H2O (R10147, EC 4.3.3.7). Catalysed by 4-hydroxy-tetrahydrodipicolinate synthase: dapA (tca_00768).
(4) (2S,4S)-4-Hydroxy-2,3,4,5-tetrahydrodipicolinate <=> 2,3,4,5-Tetrahydrodipicolinate. 2,3,4,5-Tetrahydrodipicolinate + NAD+ + H2O <=> (2S,4S)-4-Hydroxy-2,3,4,5-tetrahydrodipicolinate + NADH + H+ (R04198, EC 1.17.1.8). Catalysed by 4-hydroxy-tetrahydrodipicolinate reductase: dapB (tca_00767). Alternatively: 2,3,4,5-Tetrahydrodipicolinate + NADP+ + H2O <=> (2S,4S)-4-Hydroxy-2,3,4,5-tetrahydrodipicolinate + NADPH + H+ (R04199, EC 1.17.1.8). Catalysed by 4-hydroxy-tetrahydrodipicolinate reductase: dapB.
(5) 2,3,4,5-Tetrahydrodipicolinate <=> LL-2,6-Diaminoheptanedioate. LL-2,6-Diaminoheptanedioate + 2-Oxoglutarate <=> 2,3,4,5-Tetrahydrodipicolinate + L-Glutamate + H2O (R07613, EC 2.6.1.83). Catalysed by LL-diaminopimelate aminotransferase: dapL (tca_00052).
(6) LL-2,6-Diaminoheptanedioate <=> meso-2,6-Diaminoheptanedioate (R02735, EC 5.1.1.7). Catalysed by diaminopimelate epimerase: dapF (tca_01288).
(7) meso-2,6-Diaminoheptanedioate <=> L-Lysine. meso-2,6-Diaminoheptanedioate <=> L-Lysine + CO2 (R00451, EC 4.1.1.20). Catalysed by diaminopimelate decarboxylase: lysA (tca_01289).

C5 isoprenoid biosynthesis, mevalonate pathway, archaea (module M00849, complete in this genome)
(1) Acetyl-CoA <=> Acetoacetyl-CoA. 2 Acetyl-CoA <=> CoA + Acetoacetyl-CoA (R00238, EC 2.3.1.9). Catalysed by acetyl-CoA C-acetyltransferase: pcaF (tca_00760).
(2) Acetoacetyl-CoA + Acetyl-CoA <=> (S)-3-Hydroxy-3-methylglutaryl-CoA. (S)-3-Hydroxy-3-methylglutaryl-CoA + CoA <=> Acetyl-CoA + H2O + Acetoacetyl-CoA (R01978, EC 2.3.3.10). Catalysed by hydroxymethylglutaryl-CoA synthase: mvaS (tca_00759).
(3) (S)-3-Hydroxy-3-methylglutaryl-CoA <=> (R)-Mevalonate. (R)-Mevalonate + CoA + 2 NADP+ <=> (S)-3-Hydroxy-3-methylglutaryl-CoA + 2 NADPH + 2 H+ (R02082, EC 1.1.1.34). Catalysed by hydroxymethylglutaryl-CoA reductase (NADPH): tca_00533.
(4) (R)-Mevalonate <=> (R)-5-Phosphomevalonate. ATP + (R)-Mevalonate <=> ADP + (R)-5-Phosphomevalonate (R02245, EC 2.7.1.36). Catalysed by mevalonate kinase: galK (tca_00046).
(5) (R)-5-Phosphomevalonate <=> trans-Anhydromevalonate 5-phosphate. (R)-5-Phosphomevalonate <=> trans-Anhydromevalonate 5-phosphate + H2O (R12894, EC 4.2.1.182). Catalysed by phosphomecalonate degydratase small subunit: tca_01478; phosphomecalonate degydratase large subunit: tca_01372.
(6) trans-Anhydromevalonate 5-phosphate <=> Isopentenyl phosphate. trans-Anhydromevalonate 5-phosphate <=> Isopentenyl phosphate + CO2 (R12895, EC 4.1.1.126). Catalysed by flavin prenyltransferase: bsdB (tca_00131); anhydromevalonate phosphate decarboxylase: bsdC (tca_01347).
(7) From the product of step 3: (R)-Mevalonate <=> (R)-Mevalonate 3-phosphate. Reaction R10779. No gene is listed for this step.
(8) (R)-Mevalonate 3-phosphate <=> (R)-Mevalonate 3,5-bisphosphate. Reaction R10780. No gene is listed for this step.
(9) (R)-Mevalonate 3,5-bisphosphate <=> Isopentenyl phosphate. Reaction R10781. No gene is listed for this step.
(10) Isopentenyl phosphate <=> Isopentenyl diphosphate. ATP + Isopentenyl phosphate <=> ADP + Isopentenyl diphosphate (R10093, EC 2.7.4.26). Catalysed by isopentenyl phosphate kinase: proB (tca_00047).
(11) Isopentenyl diphosphate <=> Dimethylallyl diphosphate (R01123, EC 5.3.3.2). Catalysed by isopentenyl-diphosphate Delta-isomerase: fni (tca_00048).

Tryptophan biosynthesis, chorismate => tryptophan (module M00023, complete in this genome)
(1) Chorismate <=> Anthranilate. Chorismate + Ammonia <=> Anthranilate + Pyruvate + H2O (R00985, EC 4.1.3.27). Catalysed by anthranilate synthase component I: trpE (tca_01603); anthranilate synthase component II: trpG (tca_01604). Alternatively: Chorismate + L-Glutamine <=> Anthranilate + Pyruvate + L-Glutamate (R00986, EC 4.1.3.27). Catalysed by anthranilate synthase component I: trpE; anthranilate synthase component II: trpG.
(2) Anthranilate <=> N-(5-Phospho-D-ribosyl)anthranilate. N-(5-Phospho-D-ribosyl)anthranilate + Diphosphate <=> Anthranilate + 5-Phospho-alpha-D-ribose 1-diphosphate (R01073, EC 2.4.2.18). Catalysed by anthranilate phosphoribosyltransferase: trpD (tca_01609).
(3) N-(5-Phospho-D-ribosyl)anthranilate <=> 1-(2-Carboxyphenylamino)-1-deoxy-D-ribulose 5-phosphate (R03509, EC 5.3.1.24). Catalysed by phosphoribosylanthranilate isomerase: trpF (tca_01606).
(4) 1-(2-Carboxyphenylamino)-1-deoxy-D-ribulose 5-phosphate <=> Indoleglycerol phosphate. 1-(2-Carboxyphenylamino)-1-deoxy-D-ribulose 5-phosphate <=> Indoleglycerol phosphate + CO2 + H2O (R03508, EC 4.1.1.48). Catalysed by indole-3-glycerol phosphate synthase: trpC (tca_01605).
(5) Indoleglycerol phosphate <=> L-Tryptophan. L-Serine + Indoleglycerol phosphate <=> L-Tryptophan + D-Glyceraldehyde 3-phosphate + H2O (R02722, EC 4.2.1.20). Catalysed by tryptophan synthase alpha chain: trpA (tca_01608); tryptophan synthase beta chain: trpB_2 (tca_01607); tryptophan synthase beta chain: trpB_1 (tca_01423).

Bacterioruberin biosynthesis, archaea, lycopene => bacterioruberin (module M01041, complete in this genome)
(1) Lycopene <=> Dihydroisopentenyldehydrorhodopin. Dimethylallyl diphosphate + Lycopene + H2O <=> Dihydroisopentenyldehydrorhodopin + Diphosphate (R12285, EC 2.5.1.150). Catalysed by lycopene elongase/hydratase (dihydrobisanhydrobacterioruberin-forming): menA_2 (tca_01747).
(2) Dihydroisopentenyldehydrorhodopin <=> Isopentenyldehydrorhodopin. Dihydroisopentenyldehydrorhodopin + Acceptor <=> Isopentenyldehydrorhodopin + Reduced acceptor (R12708, EC 1.3.99.37). Catalysed by 1-hydroxy-2-isopentenylcarotenoid 3,4-desaturase: crtN (tca_01745).
(3) Isopentenyldehydrorhodopin <=> Dihydrobisanhydrobacterioruberin. Dimethylallyl diphosphate + Isopentenyldehydrorhodopin + H2O <=> Dihydrobisanhydrobacterioruberin + Diphosphate (R12286, EC 2.5.1.150). Catalysed by lycopene elongase/hydratase (dihydrobisanhydrobacterioruberin-forming): menA_2.
(4) Dihydrobisanhydrobacterioruberin <=> Bisanhydrobacterioruberin. Dihydrobisanhydrobacterioruberin + Acceptor <=> Bisanhydrobacterioruberin + Reduced acceptor (R12709, EC 1.3.99.37). Catalysed by 1-hydroxy-2-isopentenylcarotenoid 3,4-desaturase: crtN.
(5) Bisanhydrobacterioruberin <=> Monoanhydrobacterioruberin. Monoanhydrobacterioruberin <=> Bisanhydrobacterioruberin + H2O (R12712, EC 4.2.1.161). Catalysed by bisanhydrobacterioruberin hydratase: tca_01748.
(6) Monoanhydrobacterioruberin <=> Bacterioruberin. Bacterioruberin <=> Monoanhydrobacterioruberin + H2O (R12711, EC 4.2.1.161). Catalysed by bisanhydrobacterioruberin hydratase: tca_01748.

Leucine biosynthesis, 2-oxoisovalerate => 2-oxoisocaproate (module M00432, complete in this genome)
(1) 3-Methyl-2-oxobutanoic acid + Acetyl-CoA <=> alpha-Isopropylmalate. alpha-Isopropylmalate + CoA <=> Acetyl-CoA + 3-Methyl-2-oxobutanoic acid + H2O (R01213, EC 2.3.3.13). Catalysed by 2-isopropylmalate synthase: leuA_2 (tca_01427).
(2) alpha-Isopropylmalate <=> (2R,3S)-3-Isopropylmalate. alpha-Isopropylmalate <=> 2-Isopropylmaleate + H2O (R03968, EC 4.2.1.33). Catalysed by 3-isopropylmalate/(R)-2-methylmalate dehydratase large subunit: dmdA_1 (tca_01339); 3-isopropylmalate/(R)-2-methylmalate dehydratase small subunit: DmdB_2 (tca_01340). Then: (2R,3S)-3-Isopropylmalate <=> 2-Isopropylmaleate + H2O (R04001, EC 4.2.1.33). Catalysed by 3-isopropylmalate/(R)-2-methylmalate dehydratase large subunit: dmdA_1; 3-isopropylmalate/(R)-2-methylmalate dehydratase small subunit: DmdB_2.
(3) (2R,3S)-3-Isopropylmalate => 4-Methyl-2-oxopentanoate. (2R,3S)-3-Isopropylmalate + NAD+ <=> (2S)-2-Isopropyl-3-oxosuccinate + NADH + H+ (R04426, EC 1.1.1.85). Catalysed by 3-isopropylmalate dehydrogenase: hicd_2 (tca_01341). Then: 4-Methyl-2-oxopentanoate + CO2 <=> (2S)-2-Isopropyl-3-oxosuccinate (R01652). Non-enzymatic.

dTDP-L-Rha biosynthesis, Glc-1P => dTDP-L-Rha (module M00793, complete in this genome)
(1) D-Glucose 1-phosphate <=> dTDP-glucose. dTTP + D-Glucose 1-phosphate <=> Diphosphate + dTDP-glucose (R02328, EC 2.7.7.24). Catalysed by glucose-1-phosphate thymidylyltransferase: rmlA (tca_01732); UDP-N-acetylglucosamine diphosphorylase / glucose-1-phosphate thymidylyltransferase / UDP-N-acetylgalactosamine diphosphorylase / glucosamine-1-phosphate N-acetyltransferase / galactosamine-1-phosphate N-acetyltransferase: glmU_3 (tca_01538).
(2) dTDP-glucose <=> dTDP-4-oxo-6-deoxy-D-glucose. dTDP-glucose <=> dTDP-4-oxo-6-deoxy-D-glucose + H2O (R06513, EC 4.2.1.46). Catalysed by dTDP-glucose 4,6-dehydratase: rfbB (tca_00341), rffG (tca_01730).
(3) dTDP-4-oxo-6-deoxy-D-glucose <=> dTDP-4-dehydro-beta-L-rhamnose (R06514, EC 5.1.3.13). Catalysed by dTDP-4-dehydrorhamnose 3,5-epimerase: tca_00541, rmlC (tca_01731).
(4) dTDP-4-dehydro-beta-L-rhamnose <=> dTDP-L-rhamnose. dTDP-L-rhamnose + NADP+ <=> dTDP-4-dehydro-beta-L-rhamnose + NADPH + H+ (R02777, EC 1.1.1.133). Catalysed by dTDP-4-dehydrorhamnose reductase: strL (tca_01733).

C10-C20 isoprenoid biosynthesis, bacteria (module M00364, complete in this genome)
(1) Dimethylallyl diphosphate + Isopentenyl diphosphate <=> Geranyl diphosphate. Dimethylallyl diphosphate + Isopentenyl diphosphate <=> Diphosphate + Geranyl diphosphate (R01658, EC 2.5.1.1). Catalysed by geranylgeranyl diphosphate synthase, type I: ispB (tca_00050).
(2) Geranyl diphosphate + Isopentenyl diphosphate <=> trans,trans-Farnesyl diphosphate. Geranyl diphosphate + Isopentenyl diphosphate <=> Diphosphate + trans,trans-Farnesyl diphosphate (R02003, EC 2.5.1.10). Catalysed by geranylgeranyl diphosphate synthase, type I: ispB.
(3) trans,trans-Farnesyl diphosphate + Isopentenyl diphosphate <=> Geranylgeranyl diphosphate. trans,trans-Farnesyl diphosphate + Isopentenyl diphosphate <=> Diphosphate + Geranylgeranyl diphosphate (R02061, EC 2.5.1.29). Catalysed by geranylgeranyl diphosphate synthase, type I: ispB.

Histidine biosynthesis, PRPP => histidine (module M00026, partly present)
(1) 5-Phospho-alpha-D-ribose 1-diphosphate <=> 1-(5-Phospho-D-ribosyl)-ATP. 1-(5-Phospho-D-ribosyl)-ATP + Diphosphate <=> ATP + 5-Phospho-alpha-D-ribose 1-diphosphate (R01071, EC 2.4.2.17). Catalysed by ATP phosphoribosyltransferase: hisG_2 (tca_01453).
(2) 1-(5-Phospho-D-ribosyl)-ATP <=> Phosphoribosyl-AMP. 1-(5-Phospho-D-ribosyl)-ATP + H2O <=> Phosphoribosyl-AMP + Diphosphate (R04035, EC 3.6.1.31). Catalysed by phosphoribosyl-ATP pyrophosphohydrolase: hisE (tca_01237).
(3) Phosphoribosyl-AMP <=> 5-(5-Phospho-D-ribosylaminoformimino)-1-(5-phosphoribosyl)-imidazole-4-carboxamide. Phosphoribosyl-AMP + H2O <=> 5-(5-Phospho-D-ribosylaminoformimino)-1-(5-phosphoribosyl)-imidazole-4-carboxamide (R04037, EC 3.5.4.19). Catalysed by phosphoribosyl-AMP cyclohydrolase: hisI (tca_00225).
(4) 5-(5-Phospho-D-ribosylaminoformimino)-1-(5-phosphoribosyl)-imidazole-4-carboxamide <=> N-(5'-Phospho-D-1'-ribulosylformimino)-5-amino-1-(5''-phospho-D-ribosyl)-4-imidazolecarboxamide (R04640, EC 5.3.1.16). Catalysed by phosphoribosylformimino-5-aminoimidazole carboxamide ribotide isomerase: hisA_1 (tca_00642), hisA_2 (tca_00810).
(5) N-(5'-Phospho-D-1'-ribulosylformimino)-5-amino-1-(5''-phospho-D-ribosyl)-4-imidazolecarboxamide <=> D-erythro-1-(Imidazol-4-yl)glycerol 3-phosphate. N-(5'-Phospho-D-1'-ribulosylformimino)-5-amino-1-(5''-phospho-D-ribosyl)-4-imidazolecarboxamide + L-Glutamine <=> D-erythro-1-(Imidazol-4-yl)glycerol 3-phosphate + 1-(5'-Phosphoribosyl)-5-amino-4-imidazolecarboxamide + L-Glutamate (R04558, EC 4.3.2.10). Catalysed by imidazole glycerol-phosphate synthase subunit HisF: hisF (tca_01296); imidazole glycerol-phosphate synthase subunit HisH: hisH1 (tca_01472).
(6) D-erythro-1-(Imidazol-4-yl)glycerol 3-phosphate <=> 3-(Imidazol-4-yl)-2-oxopropyl phosphate. D-erythro-1-(Imidazol-4-yl)glycerol 3-phosphate <=> 3-(Imidazol-4-yl)-2-oxopropyl phosphate + H2O (R03457, EC 4.2.1.19). Catalysed by imidazoleglycerol-phosphate dehydratase: hisB (tca_01416).
(7) 3-(Imidazol-4-yl)-2-oxopropyl phosphate <=> L-Histidinol phosphate. L-Histidinol phosphate + 2-Oxoglutarate <=> 3-(Imidazol-4-yl)-2-oxopropyl phosphate + L-Glutamate (R03243, EC 2.6.1.9). Catalysed by histidinol-phosphate aminotransferase: hisC (tca_01536).
(8) L-Histidinol phosphate <=> L-Histidinol. Reaction R03013. No gene is listed for this step.
(9) L-Histidinol <=> L-Histidinal. L-Histidinol + NAD+ <=> L-Histidinal + NADH + H+ (R03012, EC 1.1.1.23). Catalysed by histidinol dehydrogenase: hisD (tca_00205).
(10) L-Histidinal <=> L-Histidine. L-Histidinal + H2O + NAD+ <=> L-Histidine + NADH + H+ (R01163, EC 1.1.1.23). Catalysed by histidinol dehydrogenase: hisD.

Siroheme biosynthesis, glutamyl-tRNA => siroheme (module M00846, partly present)
(1) L-Glutamyl-tRNA(Glu) <=> (S)-4-Amino-5-oxopentanoate. L-Glutamyl-tRNA(Glu) + NADPH + H+ <=> (S)-4-Amino-5-oxopentanoate + tRNA(Glu) + NADP+ (R04109, EC 1.2.1.70). Catalysed by glutamyl-tRNA reductase: hemA (tca_00973).
(2) (S)-4-Amino-5-oxopentanoate <=> 5-Aminolevulinate. 5-Aminolevulinate <=> (S)-4-Amino-5-oxopentanoate (R02272, EC 5.4.3.8). Catalysed by glutamate-1-semialdehyde 2,1-aminomutase: hemL (tca_00208).
(3) 5-Aminolevulinate <=> Porphobilinogen. 2 5-Aminolevulinate <=> Porphobilinogen + 2 H2O (R00036, EC 4.2.1.24). Catalysed by porphobilinogen synthase: hemB (tca_00713).
(4) Porphobilinogen <=> Hydroxymethylbilane. 4 Porphobilinogen + H2O <=> Hydroxymethylbilane + 4 Ammonia (R00084, EC 2.5.1.61). Catalysed by hydroxymethylbilane synthase: hemC (tca_00839).
(5) Hydroxymethylbilane <=> Uroporphyrinogen III. Hydroxymethylbilane <=> Uroporphyrinogen III + H2O (R03165, EC 4.2.1.75). Catalysed by uroporphyrinogen-III synthase: tca_00150.
(6) Uroporphyrinogen III <=> Precorrin 2. 2 S-Adenosyl-L-methionine + Uroporphyrinogen III <=> 2 S-Adenosyl-L-homocysteine + Precorrin 2 (R03194, EC 2.1.1.107). Catalysed by uroporphyrin-III C-methyltransferase: sumT (tca_00151).
(7) Precorrin 2 <=> Sirohydrochlorin. Precorrin 2 + NAD+ <=> Sirohydrochlorin + NADH + H+ (R03947, EC 1.3.1.76). Catalysed by precorrin-2 dehydrogenase: sirC (tca_00974).
(8) Sirohydrochlorin <=> Siroheme. Reaction R02864. No gene is listed for this step.

Shikimate pathway, phosphoenolpyruvate + erythrose-4P => chorismate (module M00022, partly present)
(1) Phosphoenolpyruvate + D-Erythrose 4-phosphate <=> 2-Dehydro-3-deoxy-D-arabino-heptonate 7-phosphate. Reaction R01826. No gene is listed for this step.
(2) 2-Dehydro-3-deoxy-D-arabino-heptonate 7-phosphate <=> 3-Dehydroquinate. Reaction R03083. No gene is listed for this step.
(3) 3-Dehydroquinate <=> 3-Dehydroshikimate. 3-Dehydroquinate <=> 3-Dehydroshikimate + H2O (R03084, EC 4.2.1.10). Catalysed by 3-dehydroquinate dehydratase I: aroD (tca_00536).
(4) 3-Dehydroshikimate <=> Shikimate. Shikimate + NADP+ <=> 3-Dehydroshikimate + NADPH + H+ (R02413, EC 1.1.1.25). Catalysed by shikimate dehydrogenase: ydiB (tca_00222).
(5) Shikimate <=> Shikimate 3-phosphate. ATP + Shikimate <=> ADP + Shikimate 3-phosphate (R02412, EC 2.7.1.71). Catalysed by shikimate kinase: thrB_1 (tca_00772).
(6) Shikimate 3-phosphate <=> 5-O-(1-Carboxyvinyl)-3-phosphoshikimate. Phosphoenolpyruvate + Shikimate 3-phosphate <=> Orthophosphate + 5-O-(1-Carboxyvinyl)-3-phosphoshikimate (R03460, EC 2.5.1.19). Catalysed by 3-phosphoshikimate 1-carboxyvinyltransferase: aroA (tca_00733).
(7) 5-O-(1-Carboxyvinyl)-3-phosphoshikimate <=> Chorismate. 5-O-(1-Carboxyvinyl)-3-phosphoshikimate <=> Chorismate + Orthophosphate (R01714, EC 4.2.3.5). Catalysed by chorismate synthase: aroC (tca_00717).

Threonine biosynthesis, aspartate => homoserine => threonine (module M00018, partly present)
(1) L-Aspartate <=> 4-Phospho-L-aspartate. Reaction R00480 (ask), as in step 1 of module M00527.
(2) 4-Phospho-L-aspartate <=> L-Aspartate 4-semialdehyde. Reaction R02291 (asd), as in step 2 of module M00527.
(3) L-Aspartate 4-semialdehyde <=> L-Homoserine. L-Homoserine + NAD+ <=> L-Aspartate 4-semialdehyde + NADH + H+ (R01773, EC 1.1.1.3). Catalysed by homoserine dehydrogenase: hom_1 (tca_00383), hom_2 (tca_01189). Alternatively: L-Homoserine + NADP+ <=> L-Aspartate 4-semialdehyde + NADPH + H+ (R01775, EC 1.1.1.3). Catalysed by homoserine dehydrogenase: hom_1, hom_2.
(4) L-Homoserine <=> O-Phospho-L-homoserine. Reaction R01771. No gene is listed for this step.
(5) O-Phospho-L-homoserine <=> L-Threonine. O-Phospho-L-homoserine + H2O <=> L-Threonine + Orthophosphate (R01466, EC 4.2.3.1). Catalysed by threonine synthase: thrC (tca_00233).

Ornithine-ammonia cycle (module M00978, partly present)
(1) Ammonia <=> L-Glutamine. ATP + L-Glutamate + Ammonia <=> ADP + Orthophosphate + L-Glutamine (R00253, EC 6.3.1.2). Catalysed by glutamine synthetase: glnA (tca_01520).
(2) L-Glutamine <=> Carbamoyl phosphate. 2 ATP + L-Glutamine + HCO3- + H2O <=> 2 ADP + Orthophosphate + L-Glutamate + Carbamoyl phosphate (R00575, EC 6.3.5.5). Catalysed by carbamoyl-phosphate synthase large subunit: carB (tca_00958); carbamoyl-phosphate synthase small subunit: carA (tca_00959).
(3) Carbamoyl phosphate <=> L-Citrulline. Carbamoyl phosphate + L-Ornithine <=> Orthophosphate + L-Citrulline (R01398, EC 2.1.3.3). Catalysed by ornithine carbamoyltransferase: argF (tca_01396).
(4) L-Citrulline <=> N-(L-Arginino)succinate. ATP + L-Citrulline + L-Aspartate <=> AMP + Diphosphate + N-(L-Arginino)succinate (R01954, EC 6.3.4.5). Catalysed by argininosuccinate synthase: argG (tca_01211).
(5) N-(L-Arginino)succinate <=> L-Arginine. N-(L-Arginino)succinate <=> Fumarate + L-Arginine (R01086, EC 4.3.2.1). Catalysed by argininosuccinate lyase: argH (tca_00249).
(6) L-Arginine <=> CO2 + Ammonia. Reaction R13308. No gene is listed for this step.

Phenylalanine biosynthesis, chorismate => phenylpyruvate => phenylalanine (module M00024, partly present)
(1) Chorismate <=> Prephenate (R01715, EC 5.4.99.5). Catalysed by chorismate mutase: tca_00771.
(2) Prephenate <=> Phenylpyruvate. Prephenate <=> Phenylpyruvate + H2O + CO2 (R01373, EC 4.2.1.51). Catalysed by prephenate dehydratase: pheA (tca_01177).
(3) Phenylpyruvate <=> L-Phenylalanine. L-Phenylalanine + 2-Oxoglutarate <=> Phenylpyruvate + L-Glutamate (R00694, EC 2.6.1.1, 2.6.1.9). Catalysed by aspartate aminotransferase: aspC_1 (tca_01640), aspC_2 (tca_01829); histidinol-phosphate aminotransferase: hisC.

Further reactions
* Geranylgeranyl diphosphate <=> Prephytoene diphosphate. 2 Geranylgeranyl diphosphate <=> Diphosphate + Prephytoene diphosphate (R02065, EC 2.5.1.32). Catalysed by 15-cis-phytoene synthase: crtB (tca_01746).
* Prephytoene diphosphate <=> 15-cis-Phytoene. Prephytoene diphosphate <=> Diphosphate + 15-cis-Phytoene (R04218, EC 2.5.1.32). Catalysed by 15-cis-phytoene synthase: crtB.
* L-Glutamate <=> L-Glutamyl-tRNA(Glu). tRNA(Glu) + L-Glutamate + ATP <=> L-Glutamyl-tRNA(Glu) + Diphosphate + AMP (R05578, EC 6.1.1.17). Catalysed by glutamyl-tRNA synthetase: glnS (tca_00051).
* 2-Phosphoglycolate <=> Glycolate. 2-Phosphoglycolate + H2O <=> Glycolate + Orthophosphate (R01334, EC 3.1.3.18). Catalysed by phosphoglycolate phosphatase: ycsE (tca_01035).
* Glycine <=> L-Serine. 5,10-Methylenetetrahydrofolate + Glycine + H2O <=> Tetrahydrofolate + L-Serine (R00945, EC 2.1.2.1). Catalysed by glycine hydroxymethyltransferase: glyA (tca_01334).
* Glycine <=> Ammonia. Glycine + Tetrahydrofolate + NAD+ <=> 5,10-Methylenetetrahydrofolate + Ammonia + CO2 + NADH + H+ (R01221, EC 1.4.1.27). Catalysed by dihydrolipoyl dehydrogenase: garB (tca_01595).
* D-Ribulose 5-phosphate <=> L-3,4-Dihydroxybutan-2-one 4-phosphate. D-Ribulose 5-phosphate <=> L-3,4-Dihydroxybutan-2-one 4-phosphate + Formate (R07281, EC 4.1.99.12). Catalysed by 3,4-dihydroxy 2-butanone 4-phosphate synthase: ribBA (tca_01446).
* 5-Amino-6-(1-D-ribitylamino)uracil + L-3,4-Dihydroxybutan-2-one 4-phosphate <=> 6,7-Dimethyl-8-(D-ribityl)lumazine. 5-Amino-6-(1-D-ribitylamino)uracil + L-3,4-Dihydroxybutan-2-one 4-phosphate <=> 6,7-Dimethyl-8-(D-ribityl)lumazine + 2 H2O + Orthophosphate (R04457, EC 2.5.1.78). Catalysed by 6,7-dimethyl-8-ribityllumazine synthase: ribH_2 (tca_01343).
* 6,7-Dimethyl-8-(D-ribityl)lumazine <=> Riboflavin. 2 6,7-Dimethyl-8-(D-ribityl)lumazine <=> Riboflavin + 5-Amino-6-(1-D-ribitylamino)uracil (R00066, EC 2.5.1.9). Catalysed by riboflavin synthase: ribH_1 (tca_00118).
* FMN <=> FAD. ATP + FMN <=> Diphosphate + FAD (R00161, EC 2.7.7.2). Catalysed by FAD synthetase: hldE (tca_00811).
* 1,4-Dihydroxy-2-naphthoate + all-trans-Polyprenyl diphosphate <=> Demethylmenaquinol. all-trans-Polyprenyl diphosphate + 1,4-Dihydroxy-2-naphthoate <=> Demethylmenaquinol + Diphosphate + CO2 (R10757, EC 2.5.1.74). Catalysed by 1,4-dihydroxy-2-naphthoate polyprenyltransferase: menA_1 (tca_01743).
* 4-Hydroxy-3-polyprenylbenzoate <=> 2-Polyprenylphenol. 2-Polyprenylphenol + CO2 <=> 4-Hydroxy-3-polyprenylbenzoate (R04985, EC 4.1.1.98). Catalysed by flavin prenyltransferase: bsdB.
* D-Mannose 6-phosphate <=> D-Mannose 1-phosphate (R01818, EC 5.4.2.8). Catalysed by phosphomannomutase / phosphoglucomutase: glmM_1 (tca_01533), glmM_3 (tca_01704).
